Clostridium difficile R20291 (csbl/Jenior_CdifficileGENRE_2021), a genome-scale metabolic model of Clostridioides difficile R20291: subsystems with one or two reactions
The model file names no subsystems; reactions are grouped by the subsystem or pathway that their identifiers have in BiGG, VMH, KEGG or MetaCyc, so a group may be only a fragment of its pathway.

- H2O + Isochorismate → Pyruvate + 2,3-Dihydroxy-2,3-dihydrobenzoate in the cytosol. Isochorismate pyruvate-hydrolase (EC 3.3.2.1), encoded by 645463.3.peg.1351 or 645463.3.peg.1351.
- Isochorismate → Pyruvate + SALC in the cytosol. isochorismate pyruvate-lyase (salicylate-forming) (EC 4.2.99.21), encoded by 645463.3.peg.295.
Subsystem: Biosynthesis of siderophore group nonribosomal peptides

- H2O + 2 H+ + Thiocyanate ⇌ NH3 + Carbonyl sulfide in the cytosol. thiocyanate aminohydrolase (EC 3.5.5.8), encoded by 645463.3.peg.2129.
Subsystem: thiocyanate degradation II

- S-Ribosylhomocysteine → Homocysteine + 4-5-dihydroxy-2-3-pentanedione in the cytosol. S-ribosylhomocysteine lyase (EC 4.4.1.21), encoded by 645463.3.peg.3643.
Subsystem: S-adenosyl-L-methionine cycle I

- H2O + H+ + Guanosine ⇌ NH3 + Xanthosine in the cytosol. Guanosine aminohydrolase (EC 3.5.4.15), encoded by 645463.3.peg.1483.
Subsystem: superpathway of purines degradation in plants

- H2O + 2-Hydroxy-6-oxo-octa-2,4-dienoate ⇌ H+ + Propionate + Oxopent-4-enoate in the cytosol. 2-Hydroxy-6-oxo-octa-2,4-dienoate acylhydrolase (EC 3.7.1.-), encoded by 645463.3.peg.3444.
Subsystem: Ethylbenzene degradation

- H2O + PPi → 2 Phosphate + H+ in the cytosol. diphosphate phosphohydrolase (EC 3.6.1.1), encoded by 645463.3.peg.360.
Subsystem: (aminomethyl)phosphonate degradation

- H2O + NAD + beta-Alanopine ⇌ NADH + Pyruvate + H+ + beta-Alanine in the cytosol. N-(D-1-carboxyethyl)-beta-alanine:NAD+ oxidoreductase (beta-alanine-forming) (EC 1.5.1.26), no gene assigned.
Subsystem: pyruvate fermentation to opines

- H2O + 2(alpha-D-Mannosyl-6-phosphate)-D-glycerate ⇌ H+ + Glycerate + D-mannose-6-phosphate in the cytosol. 2-O-(6-phospho-alpha-D-mannosyl)-D-glycerate 6-phosphomannohydrolase (EC 3.2.1.170), encoded by 645463.3.peg.2615 or 645463.3.peg.3091.
Subsystem: 2-O-alpha-mannosyl-D-glycerate degradation

- (3S)-Citryl-CoA ⇌ Acetyl-CoA + Oxaloacetate + H+ in the cytosol. (3S)-citryl-CoA oxaloacetate-lyase (acetyl-CoA-forming) (EC 4.1.3.34), encoded by 645463.3.peg.1374.
Subsystem: Carbon fixation pathways in prokaryotes

- H2O + Sphingomyelin ⇌ H+ + Ceramide + Phosphocholine in the cytosol. Sphingomyelin cholinephosphohydrolase (EC 3.1.4.12), encoded by 645463.3.peg.213 or 645463.3.peg.671 or 645463.3.peg.672.
- Neu5Ac + Cerebroside ⇌ H2O + GM4 in the cytosol. Acylneuraminyl hydrolase (EC 3.2.1.18), encoded by 645463.3.peg.384 or 645463.3.peg.807.
Subsystem: Sphingolipid metabolism

- 2 Sucrose ⇌ D-Glucose + 1F-beta-D-Fructosylsucrose in the cytosol. sucrose:sucrose 1'-beta-D-fructosyltransferase (EC 2.4.1.99), encoded by 645463.3.peg.3584.
Subsystem: fructan biosynthesis

- ATP + Dephospho-CoA → Adenine + 2'-(5''-triphosphoribosyl)-3'-dephospho-CoA in the cytosol. ATP:3'-dephospho-CoA 5-triphosphoribosyltransferase (EC 2.4.2.52, 2.7.8.25), encoded by 645463.3.peg.3519.
Subsystem: citrate lyase activation

- L-Arginine + Glyceraldehyde3-phosphate ⇌ Phosphate + H+ + L-N2-(2-Carboxyethyl)arginine in the cytosol. CEA synthetase (EC 2.5.1.66), encoded by 645463.3.peg.136.
Subsystem: Clavulanic acid biosynthesis

- NADP + 3-Hydroxybutanoyl-CoA ⇌ NADPH + 2 H+ + Acetoacetyl-CoA in the cytosol. (S)-3-Hydroxybutanoyl-CoA:NADP+ oxidoreductase (EC 1.1.1.157, 1.1.1.36), encoded by 645463.3.peg.980.
Subsystem: acetyl-CoA fermentation to butanoate II

- CMP + 2 H+ + Plasmenylethanolamine ⇌ CDPethanolamine + 1-Alkenyl-2-acylglycerol in the cytosol. ethanolaminephosphotransferase (EC 2.7.8.1), encoded by 645463.3.peg.2702.
- CDPethanolamine + 1-Alkyl-2-acylglycerol ⇌ CMP + 2 H+ + 1-Alkyl-2-acylglycerophosphoethanolamine in the cytosol. CDPethanolamine:1-alkyl-2-acylglycerol ethanolaminephosphotransferase (EC 2.7.8.1), encoded by 645463.3.peg.2702.
Subsystem: Ether lipid metabolism

- ATP + Lipoate → PPi + Lipoyl-AMP in the cytosol. ATP:lipoate adenylyltransferase (EC 2.7.7.63), encoded by 645463.3.peg.1656 or 645463.3.peg.47 or 645463.3.peg.717.
Subsystem: Lipoic acid metabolism

- UDP-galactose + Undecaprenylphosphate ⇌ UMP + alpha-D-Galactosyl-diphosphoundecaprenol in the cytosol. UDP galactose:undecaprenyl-phosphate galactose phosphotransferase (EC 2.7.8.6), encoded by 645463.3.peg.2830.
Subsystem: succinoglycan biosynthesis

- S-Adenosyl-L-methionine + 16-Methoxy-2,3-dihydro-3-hydroxytabersonine ⇌ S-Adenosyl-homocysteine + H+ + Deacetoxyvindoline in the cytosol. S-Adenosyl-L-methionine:16-methoxy-2,3-dihydro-3-hydroxytabersonine N-methyltransferase (EC 2.1.1.99), encoded by 645463.3.peg.1442.
Subsystem: Indole alkaloid biosynthesis

- H2O + 6-Oxo-2-hydroxy-7-(4'-chlorophenyl)-3,8,8-trichloroocta-2E,4E,7E- trienoate ⇌ H+ + 2-(4'-Chlorophenyl)-3,3-dichloropropenoate + 2-Hydroxy-3-chloropenta-2,4-dienoate in the cytosol. TCOA hydrolase (EC 3.7.1.-), encoded by 645463.3.peg.3444.
Subsystem: DDT degradation

- H2O + GTP → Formate + H+ + 7,8-Dihydroneopterin 3'-triphosphate in the cytosol. GTP 7,8-8,9-dihydrolase (EC 3.5.4.16), no gene assigned.
Subsystem: superpathway of chorismate metabolism

- NAD + trans-3-Chloro-2-propene-1-ol ⇌ NADH + H+ + 3-Chloroallyl aldehyde in the cytosol. trans-3-Chloro-2-propene-1-ol:NAD+ oxidoreductase (EC 1.1.1.1), encoded by 645463.3.peg.2965 or 645463.3.peg.3007 or 645463.3.peg.3110 or 645463.3.peg.361.
- NAD + cis-3-Chloro-2-propene-1-ol ⇌ NADH + H+ + cis-3-Chloroallyl aldehyde in the cytosol. cis-3-Chloro-2-propene-1-ol:NAD+ oxidoreductase (EC 1.1.1.1), encoded by 645463.3.peg.2965 or 645463.3.peg.3007 or 645463.3.peg.3110 or 645463.3.peg.361.
Subsystem: Chloroalkane and chloroalkene degradation

- 2-Oxoglutarate + L-Tyrosine ⇌ L-Glutamate + p-hydroxyphenylpyruvate in the cytosol. L-Tyrosine:2-oxoglutarate aminotransferase (EC 2.6.1.1, 2.6.1.5, 2.6.1.57), encoded by 645463.3.peg.2255 or 645463.3.peg.2553.
- ATP + CoA + 4-Coumarate → PPi + AMP + H+ + 4-Coumaroyl-CoA in the cytosol. 4-Coumarate:CoA ligase (AMP-forming) (EC 6.2.1.12), no gene assigned.
Subsystem: Ubiquinone and other terpenoid-quinone biosynthesis

- S-Adenosyl-L-methionine + Apigenin ⇌ S-Adenosyl-homocysteine + H+ + Acacetin in the cytosol. S-Adenosyl-L-methionine:5,7,4'-trihydroxyflavone 4'-O-methyltransferase (EC 2.1.1.75), encoded by 645463.3.peg.192.
Subsystem: Flavone and flavonol biosynthesis

- Isopentenyldiphosphate + Farnesyldiphosphate → PPi + H+ + trans,trans,cis-Geranylgeranyl diphosphate in the cytosol. Farnesyl diphosphate:Isopentenyl diphosphate farnesyl cistransferase (EC 2.5.1.-), encoded by 645463.3.peg.2188 or 645463.3.peg.2809.
Subsystem: rubber biosynthesis

- DMAPP + Leachianone G ⇌ PPi + H+ + Sophoraflavanone G in the cytosol. dimethylallyl-diphosphate:leachianone-G 2''-dimethylallyltransferase (EC 2.5.1.71), encoded by 645463.3.peg.2027.
Subsystem: sophoraflavanone G biosynthesis

- Acetyl-CoA + Pseudotropine ⇌ CoA + Acetylpseudotropine in the cytosol. acetyl-CoA:pseudotropine O-acetyltransferase (EC 2.3.1.186), encoded by 645463.3.peg.125.
- Ecgonine ⇌ Pseudoecgonine in the cytosol. ecgonine epimerase (EC 5.1.-.-), encoded by 645463.3.peg.418.
Subsystem: Tropane, piperidine and pyridine alkaloid biosynthesis

- NAD + Galactitol 1-phosphate ⇌ NADH + L-Tagatose 6-phosphate in the cytosol. galactitol-1-phosphate:NAD+ oxidoreductase (EC 1.1.1.251), encoded by 645463.3.peg.2326 or 645463.3.peg.2360 or 645463.3.peg.2361 or 645463.3.peg.463.
Subsystem: galactitol degradation

- H2O + NADP + 5-(2'-Formylethyl)-4,6-dihydroxypicolinate ⇌ NADPH + 2 H+ + 5-(2'-Carboxyethyl)-4,6-dihydroxypicolinate in the cytosol. rxn03366 (EC 1.2.1.-), encoded by 645463.3.peg.3276.
- H2O + NAD + 5-(2'-Formylethyl)-4,6-dihydroxypicolinate ⇌ NADH + 2 H+ + 5-(2'-Carboxyethyl)-4,6-dihydroxypicolinate in the cytosol. rxn03365 (EC 1.2.1.-), encoded by 645463.3.peg.3276.
Subsystem: Tryptophan metabolism

- CTP + N-Methylethanolamine phosphate ⇌ PPi + CDP-N-methylethanolamine in the cytosol. CTP:N-methylethanolamine-phosphate cytidylyltransferase (EC 2.7.7.57), encoded by 645463.3.peg.48.
Subsystem: superpathway of phospholipid biosynthesis II (plants)

- S-Adenosyl-L-methionine + UroporphyrinogenIII ⇌ S-Adenosyl-homocysteine + H+ + Precorrin 1 in the cytosol. S-adenosyl-L-methionine:uroporphyrinogen-III C-methyltransferase (EC 2.1.1.107), encoded by 645463.3.peg.3439.
- S-Adenosyl-L-methionine + Precorrin 1 ⇌ S-Adenosyl-homocysteine + Precorrin 2 in the cytosol. S-adenosyl-L-methionine:precorrin-1 C-methyltransferase (EC 2.1.1.107), encoded by 645463.3.peg.3439.
Subsystem: adenosylcobalamin biosynthesis II (aerobic)

- L-Alanine ⇌ D-Alanine in the cytosol. alanine racemase (EC 5.1.1.1), no gene assigned.
Subsystem: D-Alanine metabolism

- H2O + 2-Hydroxy-6-oxo-(2'-aminophenyl)-hexa-2,4-dienoate ⇌ H+ + Anthranilate + Oxopent-4-enoate in the cytosol. 2-Hydroxy-6-oxo-(2'-aminophenyl)-hexa-2,4-dienoate benzoylhydrolase (EC 3.7.1.-, 3.7.1.13), encoded by 645463.3.peg.3444.
Subsystem: Dioxin degradation

- H2O + O2 + Cyclohexanamine ⇌ NH3 + H2O2 + Cyclohexanone in the cytosol. Cyclohexylamine:oxygen oxidoreductase (deaminating) (EC 1.4.3.12), encoded by 645463.3.peg.2408.
Subsystem: Caprolactam degradation

- CTP + KDO → PPi + H+ + CMP-KDO in the cytosol. CTP:3-deoxy-D-manno-octulosonate cytidylyltransferase (EC 2.7.7.38), encoded by 645463.3.peg.2187.
Subsystem: Lipopolysaccharide biosynthesis

- D-Lactate + Ubiquinone-8 → Pyruvate + Ubiquinol-8 in the cytosol. D-lactate dehydrogenase (EC 1.1.-.-, 1.1.2.4, 1.1.5.-), encoded by 645463.3.peg.389.
Subsystem: superpathway of methylglyoxal degradation

- NADH + H+ + Ubiquinone-8 → NAD + Ubiquinol-8 in the cytosol. dihydronicotinamide adenine dinucleotide-coenzyme Q reductase (EC 1.6.5.2, 1.6.5.3, 1.6.5.9), encoded by 645463.3.peg.1805 or 645463.3.peg.2586.
Subsystem: aerobic respiration I (cytochrome c)

- H2O + 2-Hydroxy-6-oxo-7-methylocta-2,4-dienoate → Oxopent-4-enoate + Isobutyrate in the cytosol. 2-Hydroxy-6-oxo-7-methylocta-2,4-dienoate acylhydrolase (EC 3.7.1.-), encoded by 645463.3.peg.3444.
- Acetate + H+ + Oxopent-4-enoate ⇌ H2O + 2-Hydroxy-6-oxo-hept-2,4-dienoate in the cytosol. 2-hydroxymuconic semi-aldehyde (m-xylene) (EC 3.7.1.-), encoded by 645463.3.peg.3444.
Subsystem: Xylene degradation

- NAD + CoA + ACTN ⇌ NADH + Acetyl-CoA + H+ + Acetaldehyde in the cytosol. acetyl-CoA:acetoin O-acetyltransferase (EC 2.3.1.190), encoded by 645463.3.peg.37 and 645463.3.peg.38 and 645463.3.peg.39 and 645463.3.peg.40.
Subsystem: acetoin degradation

- Isopentenyldiphosphate + Geranylgeranyl diphosphate → PPi + H+ + pendp in the cytosol. geranylgeranyl-diphosphate:isopentenyl-diphosphate transtransferase (EC 2.5.1.81), encoded by 645463.3.peg.3326.
Subsystem: ophiobolin F biosynthesis

- NAD + (R)-3-Hydroxybutanoate ⇌ NADH + H+ + Acetoacetate in the cytosol. (R)-3-Hydroxybutanoate:NAD+ oxidoreductase (EC 1.1.1.30), encoded by 645463.3.peg.2726.
Subsystem: Synthesis and degradation of ketone bodies

- NADH + H+ + Chloral hydrate ⇌ H2O + NAD + Trichloroethanol in the cytosol. Trichloroethanol:NAD+ oxidoreductase (EC 1.1.1.1), encoded by 645463.3.peg.2965 or 645463.3.peg.3007 or 645463.3.peg.3110 or 645463.3.peg.361.
Subsystem: Metabolism of xenobiotics by cytochrome P450

- Phosphate + H+ + GDP-L-galactose ⇌ GDP + L-Galactose 1-phosphate in the cytosol. GDP-L-galactose phosphorylase (EC 2.7.7.-, 2.7.7.69), encoded by 645463.3.peg.2516.
- D-Mucic acid → H2O + 5-Dehydro-4-deoxy-D-glucarate in the cytosol. galactarate hydro-lyase (5-dehydro-4-deoxy-D-glucarate-forming) (EC 4.2.1.42), encoded by 645463.3.peg.240.
Subsystem: Ascorbate and aldarate metabolism

- CMP-N-acetylneuraminate + GM3 ⇌ CMP + H+ + GD3 in the cytosol. CMP-N-acetylneuraminate:alpha-N-acetylneuraminyl-2,3-beta-D-galactoside alpha-2,8-N-acetylneuraminyltransferase (EC 2.4.99.8), encoded by 645463.3.peg.1110.
Subsystem: Glycosphingolipid biosynthesis - ganglio series

- NAD + Retinol ⇌ NADH + H+ + Retinal in the cytosol. Retinol:NAD+ oxidoreductase (EC 1.1.1.1, 1.1.1.105), encoded by 645463.3.peg.2965 or 645463.3.peg.3007 or 645463.3.peg.3110 or 645463.3.peg.361.
Subsystem: Retinol metabolism

- ATP + DMAPP → PPi + H+ + Isopentenyl-ATP in the cytosol. 2-Isopentenyl-diphosphate:ATP delta2-isopentenyltransferase (EC 2.5.1.-, 2.5.1.112), encoded by 645463.3.peg.1377.
- ADP + DMAPP ⇌ PPi + H+ + Isopentenyl-ADP in the cytosol. 2-Isopentenyl-diphosphate:ADP delta2-isopentenyltransferase (EC 2.5.1.-, 2.5.1.112), encoded by 645463.3.peg.1377.
Subsystem: Zeatin biosynthesis

- ATP + CoA + ocdca → PPi + AMP + H+ + strcoa in the cytosol. acyl-coenzyme A ligase (EC 6.2.1.3), encoded by 645463.3.peg.2969.
- ATP + CoA + Myristic acid → PPi + AMP + H+ + Myristoyl-CoA in the cytosol. acyl-coenzyme A ligase (EC 6.2.1.3), encoded by 645463.3.peg.2969.
Subsystem: long-chain fatty acid activation

- Mandelonitrile + Vicianose ⇌ H2O + (R)-Vicianin in the cytosol. vicianin beta-glucosidase (EC 3.2.1.119), encoded by 645463.3.peg.1256 or 645463.3.peg.2560 or 645463.3.peg.3059 or 645463.3.peg.853.
Subsystem: vicianin bioactivation

- NADPH + H+ + N2-Acetyl-L-aminoadipyl-delta-phosphate → NADP + Phosphate + N2-Acetyl-L-aminoadipate semialdehyde in the cytosol. LysW-gamma-L-alpha-aminoadipate 6-semialdehyde:NADP+ 6-oxidoreductase (phosphorylating) (EC 1.2.1.-), encoded by 645463.3.peg.3276.
Subsystem: L-lysine biosynthesis V

- Farnesyldiphosphate ⇌ PPi + H+ + alpha-Farnesene in the cytosol. (2E,6E)-farnesyl-diphosphate lyase [(3E,6E)-alpha-farnesene-forming] (EC 4.2.3.46), encoded by 645463.3.peg.1844.
Subsystem: Sesquiterpenoid and triterpenoid biosynthesis

- PRPP + 5-FU ⇌ PPi + 5-Fluorouridine monophosphate in the cytosol. 5-fluorouridine monophosphate:diphosphate phospho-alpha-D-ribosyl-transferase (EC 2.4.2.10), encoded by 645463.3.peg.231.
- H2O + H+ + 5'-Deoxy-5-fluorocytidine ⇌ NH3 + Doxifluridine in the cytosol. 5'-deoxy-5-fluorocytidine aminohydrolase (EC 3.5.4.5), encoded by 645463.3.peg.704.
Subsystem: Drug metabolism - other enzymes

- ATP + Sedoheptulose7-phosphate → ADP + H+ + Sedoheptulose 1,7-bisphosphate in the cytosol. ATP:Sedoheptulose 7-phosphate 1-phosphotransferase (EC 2.7.1.11), encoded by 645463.3.peg.3414.
Subsystem: sedoheptulose bisphosphate bypass

- dTDP-4-amino-4,6-dideoxy-D-glucose ⇌ NH3 + dTDP-3-oxo-4,6-dideoxy-D-glucose in the cytosol. dTDP-4-amino-4,6-dideoxy-D-glucose ammonia-lyase(dTDP-3-oxo-4,6-dideoxy-D-glucose-forming) (EC 4.3.1.-), encoded by 645463.3.peg.500 or 645463.3.peg.260.
Subsystem: Polyketide sugar unit biosynthesis

- HCN + Mercaptopyruvate ⇌ Pyruvate + H+ + Thiocyanate in the cytosol. 3-mercaptopyruvate:cyanide sulfurtransferase (EC 2.8.1.2), encoded by 645463.3.peg.317.
Subsystem: L-cysteine degradation III

- H2O + Geranyldiphosphate ⇌ PPi + H+ + Linalool in the cytosol. geranyl-diphosphate diphosphate-lyase [(3R)-linalool-forming] (EC 4.2.3.26), encoded by 645463.3.peg.1057.
Subsystem: Monoterpenoid biosynthesis

- 3 S-Adenosyl-L-methionine ⇌ 4 H+ + 3 5-Methylthioadenosine + Nicotianamine in the cytosol. S-adenosyl-L-methionine:S-adenosyl-L-methionine 3-amino-3-carboxypropyltransferase (EC 2.5.1.43), encoded by 645463.3.peg.1595.
Subsystem: 2'-deoxymugineic acid phytosiderophore biosynthesis

- L-Aspartate + H+ + Fumarate ⇌ Succinate + Iminoaspartate in the cytosol. L-aspartate:fumarate oxidoreductase (deaminating) (EC 1.4.3.16), encoded by 645463.3.peg.2408.
Subsystem: NAD de novo biosynthesis IV (anaerobic)

- Phosphate + Thymidine ⇌ Thymine + deoxyribose-1-phosphate in the cytosol. Thymidine-orthophosphate deoxyribosyltransferase (EC 2.4.2.4), encoded by 645463.3.peg.1130.
Subsystem: pyrimidine deoxyribonucleosides degradation

- 4-Hydroxyphenylacetate → CO2 + p-Cresol in the cytosol. 4-hydroxyphenylacetate carboxy-lyase (EC 4.1.1.83), encoded by 645463.3.peg.167 and 645463.3.peg.168 and 645463.3.peg.169.
Subsystem: L-tyrosine degradation IV (to 4-methylphenol)

- NAD + CoA + 3MOP ⇌ NADH + CO2 + 2-Methylbutyryl-CoA in the cytosol. (S)-3-methyl-2-oxopentanoate:NAD+ 2-oxidoreductase (CoA-methylbutanoylating) (EC 1.2.1.-, 1.2.1.25), no gene assigned.
Subsystem: L-isoleucine degradation I

- UDP-glucose + D-glucose-6-phosphate ⇌ UDP + Trehalose 6-phosphate in the cytosol. UDPglucose:D-glucose-6-phosphate 1-alpha-D-glucosyltransferase (EC 2.4.1.15), no gene assigned.
Subsystem: trehalose biosynthesis I

- Pyruvate + L-Aspartate4-semialdehyde → 2 H2O + H+ + Dihydrodipicolinate in the cytosol. L-Aspartate-4-semialdehyde hydro-lyase (adding pyruvate and cyclizing) (EC 4.2.1.52), no gene assigned.
Subsystem: L-lysine biosynthesis I

- H2O + Ala-Ala ⇌ 2 D-Alanine in the cytosol. D-Ala-D-Ala dipeptidase (EC 3.4.13.22, 3.4.17.14), encoded by 645463.3.peg.1218 or 645463.3.peg.2656 or 645463.3.peg.2384 or 645463.3.peg.2536.
Subsystem: vancomycin resistance I

- UDP-N-acetyl-D-mannosamine + Undecaprenyl diphospho N-acetyl-glucosamine ⇌ UDP + N-Acetyl-beta-D-mannosaminyl-1,4-N-acetyl-D- glucosaminyldiphosphoundecaprenol in the cytosol. UDP-N-acetyl-D-mannosamine:N-acetyl-beta-D-glucosaminyldiphosphoundecaprenol beta-1,4-N-acetylmannosaminyltransferase (EC 2.4.1.187), no gene assigned.
Subsystem: poly(ribitol phosphate) wall teichoic acid biosynthesis I (B. subtilis)

- H2O + NADP + p-Hydroxybenzaldehyde ⇌ NADPH + 2 H+ + 4-Hydroxybenzoate in the cytosol. 4-Hydroxybenzaldehyde:NADP+ oxidoreductase (EC 1.2.1.7), no gene assigned.
Subsystem: Toluene degradation

- UDP-N-acetylglucosamine + Undecaprenylphosphate ⇌ UMP + Undecaprenyl diphospho N-acetyl-glucosamine in the cytosol. UDP-N-acetyl-D-glucosamine:undecaprenyl-phosphate N-acetyl-D-glucosamine phosphotransferase (EC 2.7.8.33), encoded by 645463.3.peg.770.
Subsystem: enterobacterial common antigen biosynthesis

- H2O2 + 2 H+ → 2 H2O in the cytosol. Mn(II):hydrogen-peroxide oxidoreductase (EC 1.11.1.13), encoded by 645463.3.peg.1633.
Subsystem: manganese oxidation I

- ADP [cytosol] + Phosphate [cytosol] + H+ [periplasm] → H2O [cytosol] + ATP [cytosol]. ATP synthase (four protons for one ATP) (EC 3.6.3.14, 7.1.2.2), encoded by 645463.3.peg.3507 and 645463.3.peg.3506 and 645463.3.peg.3510 and 645463.3.peg.3509 and 645463.3.peg.3508 and (645463.3.peg.3514 or 645463.3.peg.3515).
Subsystem: ATP biosynthesis

- H2O + LACT → D-Glucose + Galactose in the cytosol. Beta-galactosidase (EC 3.2.1.108, 3.2.1.23), no gene assigned.
Subsystem: Alternate Carbon Metabolism

- ATP [cytosol] + N-acetyl-D-galactosamine [extracellular] → ADP [cytosol] + H+ [cytosol] + N-Acetyl-D-galactosamine 1-phosphate [cytosol]. ATP:N-acetyl-D-galactosamine 1-phosphotransferase (EC 2.7.1.157), encoded by 645463.3.peg.2802 and 645463.3.peg.3106 and 645463.3.peg.3106.
Subsystem: Aminosugar metabolism

- H2O [cytosol] + ATP [cytosol] + Ala-Ala [extracellular] → ADP [cytosol] + Phosphate [cytosol] + H+ [cytosol] + Ala-Ala [cytosol]. Dipeptide transport via ABC system (EC 3.6.3.23), encoded by (645463.3.peg.846 or 645463.3.peg.2717) and 645463.3.peg.2721 and (645463.3.peg.845 or 645463.3.peg.2718) and (645463.3.peg.844 or 645463.3.peg.2719).
- H+ [extracellular] + beta-Alanine [extracellular] ⇌ H+ [cytosol] + beta-Alanine [cytosol]. beta-Alanine transport in via proton symport, no gene assigned.
Subsystem: Transport, Inner Membrane

- Acetoacetate [cytosol] ⇌ Acetoacetate [extracellular]. EX_acac_e, no gene assigned.
Subsystem: Transport, Outer Membrane Porin

- Cystathionine [extracellular] ⇌ Cystathionine [cytosol]. cystathione diffusion, no gene assigned.
Subsystem: Transport, Peroxisomal

- S-Adenosyl-L-methionine + Cycloartenol ⇌ S-Adenosyl-homocysteine + H+ + 24-Methylenecycloartanol in the cytosol. sterol 24-C-methyltransferase (EC 2.1.1.41), encoded by 645463.3.peg.57.
- S-Adenosyl-L-methionine + Zymosterol ⇌ S-Adenosyl-homocysteine + H+ + Fecosterol in the cytosol. S-Adenosyl-L-methionine:zymosterol C-methyltransferase (EC 2.1.1.41), encoded by 645463.3.peg.57.
Subsystem: Steroid biosynthesis

- H2O [cytosol] + ATP [cytosol] + Molybdate [extracellular] → ADP [cytosol] + Phosphate [cytosol] + H+ [cytosol] + Molybdate [cytosol]. ATP phosphohydrolase (molybdate-importing) (EC 3.6.3.29, 3.A.1.8.-), encoded by 645463.3.peg.857.
Subsystem: molybdenum cofactor biosynthesis

- H2O + ATP + Selenide ⇌ Phosphate + AMP + 2 H+ + Selenophosphate in the cytosol. ATP:selenide, water phosphotransferase (EC 2.7.9.3), encoded by 645463.3.peg.2546.
Subsystem: Selenocompound metabolism

- NADPH + H+ + 2-Aceto-2-hydroxybutanoate ⇌ NADP + 2,3-Dihydroxy-3-methylvalerate in the cytosol. ketol-acid reductoisomerase (2-Acetolactate) (EC 1.1.1.86), encoded by 645463.3.peg.1493.
Subsystem: superpathway of branched chain amino acid biosynthesis

- H2O + NAD + L-Glutamate → NADH + NH3 + 2-Oxoglutarate + H+ in the cytosol. Glutamate dehydrogenase (NAD) (EC 1.4.1.2, 1.4.1.3, 1.4.1.4), encoded by 645463.3.peg.194.
Subsystem: L-alanine degradation II (to D-lactate)

- H2O [cytosol] + ATP [cytosol] + Ornithine [extracellular] → ADP [cytosol] + Phosphate [cytosol] + Ornithine [cytosol] + H+ [cytosol]. Ornithine ABC transport (EC 3.6.3.21), encoded by 645463.3.peg.862 or 645463.3.peg.865.
Subsystem: ORN transport

- Ornithine ⇌ 2,4-Diaminopentanoate in the cytosol. Ornithine aminomutase (EC 5.4.3.5), encoded by 645463.3.peg.416.
Subsystem: D-Arginine and D-ornithine metabolism

- CoA + (2R)-2-amino-4-ketopentanoate ⇌ Acetyl-CoA + L-Alanine in the cytosol. 2-amino-4-oxopentanoate thiolase (EC 2.3.1.263), encoded by 645463.3.peg.413 and 645463.3.peg.414.
Subsystem: L-arginine degradation (Stickland reaction)

- Phenylpropanoate [cytosol] ⇌ H+ [cytosol] + Phenylpropanoate [extracellular]. Phenylpropanoate hydrogen symport, no gene assigned.
Subsystem: Putative Transporters